One subsystem of Path2Models BMID000000141156, a genome-scale metabolic model of Escherichia coli (strain SE11): 10 reactions and 15 genes.
The model assigns no subsystems; reactions are grouped by the KEGG pathway of their KEGG reaction, so a group may be only a fragment of its pathway. Arrows are two-way because the pipeline did not curate directions.

- (6R)-5,10-methylenetetrahydrofolate + H2O + glycine ⇌ L-serine + (6S)-5,6,7,8-tetrahydrofolate in the intracellular. 5,10-Methylenetetrahydrofolate:glycine hydroxymethyltransferase (EC 2.1.2.1), encoded by ECSE_2838 or ECSE_3168 or MetaCyc_GHUU_951_MONOMER or MetaCyc_GHUU_2885_MONOMER. KEGG R00945.
- H2O + gamma-Glutamyl-beta-cyanoalanine ⇌ H(+) + 3-cyano-L-alaninate + L-glutamate in the intracellular. (5-Glutamyl)-peptide:amino-acid 5-glutamyltransferase (EC 2.3.2.2), encoded by ECSE_3713. KEGG R03970.
- H2O + gamma-glutamyl-beta-aminopropiononitrile ⇌ β-aminopropionitrile + L-glutamate in the intracellular. gamma-Glutamyl-beta-aminopropiononitrile amidohydrolase (EC 2.3.2.2), encoded by ECSE_3713. KEGG R03971.
- H2O + linamarin ⇌ beta-D-glucose + 2-hydroxy-2-methylpropanenitrile in the intracellular. RXN-5341.c (EC 3.2.1.21), encoded by ECSE_2400. KEGG R10040.
- beta-D-glucose + (2R)-2-hydroxy-2-methylbutanenitrile ⇌ lotaustralin + H2O in the intracellular. RXN-9674.c (EC 3.2.1.21), encoded by ECSE_2400. KEGG R10039.
- H2O + dhurrin ⇌ beta-D-glucose + (S)-4-hydroxymandelonitrile in the intracellular. RXN-9588.c (EC 3.2.1.-, 3.2.1.21), encoded by ECSE_2400. KEGG R10035.
- H2O + (R)-amygdalin ⇌ (R)-prunasin + D-glucopyranose in the intracellular. amygdalin beta-glucosidase (EC 3.2.1.117, 3.2.1.21), encoded by ECSE_2400. KEGG R02985.
- H2O + (R)-prunasin ⇌ mandelonitrile + D-glucopyranose in the intracellular. (R)-Prunasin beta-D-glucohydrolase (EC 3.2.1.118, 3.2.1.21), encoded by ECSE_2400. KEGG R02558.
- H(+) + diphosphate(3-) + AMP + L-asparagine zwitterion ⇌ NH4(+) + ATP + L-aspartate(1-) in the intracellular. L-aspartate:ammonia ligase (AMP-forming) (EC 6.3.1.1, 6.3.5.4), encoded by ECSE_4034 or ECSE_0734 or ECSE_1938 or ECSE_3225 or MetaCyc_GHUU_750_MONOMER or MetaCyc_GHUU_4101_MONOMER. KEGG R00483.
- NH4(+) + L-aspartate(1-) ⇌ L-asparagine zwitterion + H2O in the intracellular. L-Asparagine amidohydrolase (EC 3.5.1.1, 3.5.1.38, 3.5.5.4), encoded by ECSE_1938 or ECSE_3225 or ECSE_0734 or ECSE_4034 or MetaCyc_GHUU_909_MONOMER or MetaCyc_GHUU_1968_MONOMER or MetaCyc_GHUU_3281_MONOMER. KEGG R00485.

Genes: ECSE_4034, ECSE_0734, ECSE_1938, ECSE_3225, MetaCyc_GHUU_750_MONOMER, MetaCyc_GHUU_4101_MONOMER, MetaCyc_GHUU_909_MONOMER, MetaCyc_GHUU_1968_MONOMER, MetaCyc_GHUU_3281_MONOMER, ECSE_2838, ECSE_3168, MetaCyc_GHUU_951_MONOMER, MetaCyc_GHUU_2885_MONOMER, ECSE_3713, ECSE_2400

Subsystem: Cyanoamino acid metabolism